Model Exported from COBRA Toolbox (emilpaulitz/PCM): Glutathione metabolism
Organism: an organism or community that the file does not name
8 reactions and 9 genes.

- Nicotinamide adenine dinucleotide phosphate + Isocitrate <-> Nicotinamide adenine dinucleotide phosphate - reduced + CO2, carbon dioxide + alpha-Ketoglutarate, 2-Oxoglutarate in the chloroplast. Isocitrate:NADP+ oxidoreductase (decarboxylating) (EC 1.1.1.42), encoded by lcl_NC_052617.1_prot_XP_010062317.1_3039 or lcl_NC_052621.1_prot_XP_010033298.2_2520.
- Nicotinamide adenine dinucleotide phosphate - reduced + H+, proton + Glutathione disulfide -> Nicotinamide adenine dinucleotide phosphate + 2 Glutathione in the chloroplast. glutathione:NADP+ oxidoreductase (EC 1.8.1.7), encoded by LOC104426615.
- Hydrogen peroxide + 2 Glutathione -> 2 H2O, water + Glutathione disulfide in the chloroplast. glutathione:hydrogen-peroxide oxidoreductase (EC 1.11.1.9), encoded by LOC104437561 or lcl_NC_052614.1_prot_XP_010048833.2_2864. Imported from aragem model, gpr from Uniprot
- H2O, water + Cys-Gly -> Glycine + Cysteine in the chloroplast. L-cysteinylglycine dipeptidase (EC 3.4.11.1, 3.4.11.2, 3.4.11.23, 3.4.13.-), encoded by LOC104436087. Imported from aragem model, gpr from Uniprot
- Adenosine 5-triphosphate + Glycine + gamma-L-Glutamyl-L-cysteine -> Adenosine 5-diphosphate + Orthophosphate + Glutathione + 2 H+, proton in the chloroplast. gamma-L-glutamyl-L-cysteine:glycine ligase (ADP-forming) (EC 6.3.2.3), no gene assigned. Imported from aragem model, gpr from Uniprot
- H2O, water + Glutathione -> Glutamate + Cys-Gly in the chloroplast. glutathione gamma-glutamylaminopeptidase (EC 3.4.19.13), encoded by unknown gene. Evidence and GPR from Uniprot or BRENDA
- Adenosine 5-triphosphate + Glutamate + Cysteine -> Adenosine 5-diphosphate + Orthophosphate + gamma-L-Glutamyl-L-cysteine in the chloroplast. L-glutamate:L-cysteine gamma-ligase (ADP-forming) (EC 6.3.2.2), encoded by LOC104441749.
- 2 H2O, water + Adenosine 5-triphosphate + 5-Oxoproline -> Adenosine 5-diphosphate + Orthophosphate + Glutamate + 2 H+, proton in the chloroplast. 5-oxo-L-proline amidohydrolase (ATP-hydrolysing) (EC 3.5.2.9), encoded by Potri.017G124400 or Potri.004G091000. Evidence and GPR from Uniprot or BRENDA

Genes: LOC104426615, lcl_NC_052617.1_prot_XP_010062317.1_3039, lcl_NC_052621.1_prot_XP_010033298.2_2520, LOC104441749, LOC104437561, lcl_NC_052614.1_prot_XP_010048833.2_2864, LOC104436087, Potri.017G124400, Potri.004G091000